Cysteine and methionine metabolism in Roseobacter denitrificans (strain ATCC 33942 / OCh 114)
Subsystem of Path2Models BMID000000141474, a genome-scale metabolic model of Roseobacter denitrificans (strain ATCC 33942 / OCh 114). It holds 39 reactions and 63 genes.
The model assigns no subsystems; reactions are grouped by the KEGG pathway of their KEGG reaction, so a group may be only a fragment of its pathway. Arrows are two-way because the pipeline did not curate directions.

1. ATP:L-aspartate 4-phosphotransferase, EC 2.7.2.4
   ATP + L-aspartate(1-) <-> 4-phosphonato-L-aspartic acid(2-) + ADP  (intracellular)
   Genes: RD1_2157 or MetaCyc_GJIZ_2037_MONOMER

2. L-Aspartate-4-semialdehyde:NADP+ oxidoreductase (phosphorylating), EC 1.2.1.11
   H(+) + 4-phosphonato-L-aspartic acid(2-) + NADPH <-> L-aspartate 4-semialdehyde + NADP(+) + phosphate  (intracellular)
   Genes: RD1_0306 or MetaCyc_GJIZ_290_MONOMER

3. L-Homoserine:NAD+ oxidoreductase, EC 1.1.1.3
   H(+) + NADH(2-) + L-aspartate 4-semialdehyde <-> L-homoserine zwitterion + NAD(+)  (intracellular)
   Genes: RD1_2538

4. L-homoserine:NADP+ oxidoreductase, EC 1.1.1.3
   H(+) + L-aspartate 4-semialdehyde + NADPH <-> L-homoserine zwitterion + NADP(+)  (intracellular)
   Genes: RD1_2538 or MetaCyc_GJIZ_2393_MONOMER

5. Succinyl-CoA:L-homoserine O-succinyltransferase, EC 2.3.1.46
   CoA + O-succinyl-L-homoserinate(1-) <-> L-homoserine zwitterion + succinyl-CoA(5-)  (intracellular)
   Genes: RD1_2784

6. Acetyl-CoA:L-homoserine O-acetyltransferase, EC 2.3.1.31
   CoA + O-acetyl-L-homoserine zwitterion <-> acetyl-CoA(4-) + L-homoserine zwitterion  (intracellular)

7. acetyl-CoA:L-serine O-acetyltransferase, EC 2.3.1.30
   CoA + O-acetyl-L-serine zwitterion <-> acetyl-CoA(4-) + L-serine  (intracellular)
   Genes: RD1_1129 or RD1_3015 or MetaCyc_GJIZ_1059_MONOMER or MetaCyc_GJIZ_2837_MONOMER

8. L-Serine hydro-lyase, EC 4.3.1.17
   2-aminoacrylic acid + H2O <-> L-serine  (intracellular)
   Genes: RD1_1917

9. 5-Methylthio-5-deoxy-D-ribose-1-phosphate ketol-isomerase, EC 5.3.1.23
   S-methyl-5-thio-alpha-D-ribose 1-phosphate(2-) <-> S-methyl-5-thio-D-ribulose 1-phosphate(2-)  (intracellular)
   Genes: RD1_2384 or MetaCyc_GJIZ_2248_MONOMER

10. ATP:S5-methyl-5-thio-D-ribose 1-phosphotransferase, EC 2.7.1.100
   H(+) + S-methyl-5-thio-alpha-D-ribose 1-phosphate(2-) + ADP <-> ATP + 5-S-methyl-5-thio-alpha-D-ribofuranose  (intracellular)
   Genes: RD1_2383 or MetaCyc_GJIZ_2247_MONOMER

11. Methylthioadenosine methylthioribohydrolase, EC 3.2.2.16, 3.2.2.9
   adenine + 5-S-methyl-5-thio-alpha-D-ribofuranose <-> 5'-S-methyl-5'-thioadenosine + H2O  (intracellular)

12. S-methyl-5'-thioadenosine:phosphate S-methyl-5-thio-alpha-D-ribosyl-transferase, EC 2.4.2.28
   adenine + S-methyl-5-thio-alpha-D-ribose 1-phosphate(2-) <-> 5'-S-methyl-5'-thioadenosine + phosphate  (intracellular)
   Genes: RD1_2150 or MetaCyc_GJIZ_2030_MONOMER

13. L-cystathionine L-homocysteine-lyase (deaminating; pyruvate-forming), EC 4.4.1.8
   H2O + L-cystathionine dizwitterion <-> homocysteine zwitterion + NH4(+) + pyruvate  (intracellular)
   Genes: RD1_1336 or MetaCyc_GJIZ_1256_MONOMER

14. O4-succinyl-L-homoserine:hydrogen sulfide S-(3-amino-3-carboxypropyl)transferase, EC 2.5.1.-, 2.5.1.48, 4.2.99.9
   O-succinyl-L-homoserinate(1-) + hydrogen sulfide <-> homocysteine zwitterion + succinate(2-)  (intracellular)
   Genes: RD1_1939 or MetaCyc_GJIZ_1830_MONOMER

15. 5-Methyltetrahydrofolate:L-homocysteine S-methyltransferase, EC 2.1.1.13, 2.1.1.14
   L-methionine zwitterion + (6S)-5,6,7,8-tetrahydrofolate <-> homocysteine zwitterion + 5-methyltetrahydrofolate(2-)  (intracellular)
   Genes: RD1_2258 or RD1_2260 or RD1_3057 or RD1_3659 or RD1_3660 or RD1_0018 or RD1_3753 or RD1_3941 or MetaCyc_GJIZ_2136_MONOMER or MetaCyc_GJIZ_2875_MONOMER or MetaCyc_GJIZ_3449_MONOMER or MetaCyc_GJIZ_3450_MONOMER

16. 5-Methyltetrahydropteroyltri-L-glutamate:L-homocysteine S-methyltransferase, EC 2.1.1.14
   homocysteine zwitterion + 5-methyltetrahydropteroyltri-L-glutamate(4-) <-> tetrahydropteroyltri-L-glutamate(4-) + L-methionine zwitterion  (intracellular)
   Genes: RD1_3941 or RD1_0018 or RD1_2258 or RD1_2260 or RD1_3057 or RD1_3659 or RD1_3660 or RD1_3753 or MetaCyc_GJIZ_3712_MONOMER

17. R07396, EC 2.6.1.2, 2.6.1.42, 2.6.1.5, 2.6.1.57, 2.6.1.6, 2.6.1.73
   4-methylthio-2-oxobutanoate + L-glutamate <-> 2-oxoglutarate + L-methionine zwitterion  (intracellular)
   Genes: RD1_0935

18. L-cysteate:2-oxoglutarate aminotransferase, EC 2.6.1.1
   2-oxoglutarate + L-cysteate(1-) <-> 3-sulfonatopyruvate(2-) + L-glutamate  (intracellular)
   Genes: RD1_3892 or MetaCyc_GJIZ_696_MONOMER or MetaCyc_GJIZ_2654_MONOMER or MetaCyc_GJIZ_2999_MONOMER or MetaCyc_GJIZ_3668_MONOMER

19. 3-sulfino-L-alanine:2-oxoglutarate aminotransferase, EC 2.6.1.-, 2.6.1.1
   2-oxoglutarate + 3-sulfino-L-alanine <-> 3-sulfinyl-pyruvate + L-glutamate  (intracellular)
   Genes: RD1_3892

20. L-Cysteine:2-oxoglutarate aminotransferase, EC 2.6.1.1, 2.6.1.3
   2-oxoglutarate + L-cysteine zwitterion <-> 3-mercaptopyruvate + L-glutamate  (intracellular)
   Genes: RD1_3892

21. 3-Mercaptopyruvate:cyanide sulfurtransferase, EC 2.8.1.2
   pyruvate + trioxidosulfanidosulfate(1-) <-> 3-mercaptopyruvate + HSO(3)(-)  (intracellular)
   Genes: RD1_0934

22. L-cysteine:2-oxoglutarate aminotransferase, EC 2.6.1.1
   2-oxoglutarate + L-cysteine zwitterion <-> 3-mercaptopyruvate + glutamate(1-)  (intracellular)
   Genes: RD1_3892

23. O-acetyl-L-homoserine acetate-lyase (L-homocysteine forming), EC 2.5.1.49
   H(+) + thioredoxin + trioxidosulfanidosulfate(1-) + O-acetyl-L-homoserine zwitterion <-> homocysteine zwitterion + thioredoxin disulfide + acetate + HSO(3)(-)  (intracellular)
   Genes: RD1_1834

24. O3-acetyl-L-serine:hydrogen-sulfide 2-amino-2-carboxyethyltransferase, EC 2.5.1.47, 2.5.1.49, 2.5.1.65, 4.2.99.8
   acetate + L-cysteine zwitterion <-> O-acetyl-L-serine zwitterion + hydrogen sulfide  (intracellular)
   Genes: RD1_2299 or RD1_2941 or RD1_3674 or MetaCyc_GJIZ_2171_MONOMER or MetaCyc_GJIZ_2769_MONOMER

25. O3-Acetyl-L-serine acetate-lyase (adding hydrogen sulfide), EC 2.5.1.47, 2.5.1.48
   H(+) + S-sulfo-L-cysteine + acetate <-> trioxidosulfanidosulfate(1-) + O-acetyl-L-serine zwitterion  (intracellular)
   Genes: MetaCyc_GJIZ_2171_MONOMER or MetaCyc_GJIZ_2769_MONOMER

26. D-cysteine sulfide-lyase (deaminating; pyruvate-forming), EC 4.4.1.15
   H2O + D-cysteine zwitterion <-> H(+) + NH4(+) + pyruvate + hydrogen sulfide  (intracellular)
   Genes: RD1_0819 or RD1_1838 or MetaCyc_GJIZ_768_MONOMER or MetaCyc_GJIZ_1733_MONOMER

27. L-Cysteine hydrogen-sulfide-lyase (deaminating; pyruvate-forming), EC 4.1.99.1, 4.4.1.1, 4.4.1.8
   H2O + L-cysteine zwitterion <-> H(+) + NH4(+) + pyruvate + hydrogen sulfide  (intracellular)
   Genes: RD1_1336

28. O-acetyl-L-homoserine:hydrogen sulfide S-(3-amino-3-carboxypropyl)transferase, EC 2.5.1.49, 4.2.99.10, 4.2.99.8
   O-acetyl-L-homoserine zwitterion + hydrogen sulfide <-> homocysteine zwitterion + acetate  (intracellular)
   Genes: RD1_1834 or MetaCyc_GJIZ_1730_MONOMER

29. S-Adenosyl-L-homocysteine hydrolase, EC 3.3.1.1
   S-adenosyl-L-homocysteine + H2O <-> homocysteine zwitterion + adenosine  (intracellular)
   Genes: RD1_0465 or MetaCyc_GJIZ_436_MONOMER

30. S-Adenosyl-L-methionine:L-homocysteine S-methyltransferase, EC 2.1.1.-, 2.1.1.10
   H(+) + S-adenosyl-L-homocysteine + L-methionine zwitterion <-> homocysteine zwitterion + S-adenosyl-L-methionine  (intracellular)
   Genes: RD1_0018 or RD1_3753 or RD1_2258 or RD1_2260 or RD1_3057 or RD1_3659 or RD1_3660 or RD1_3941 or MetaCyc_GJIZ_16_MONOMER or MetaCyc_GJIZ_3538_MONOMER

31. ATP:L-methionine S-adenosyltransferase, EC 2.5.1.6
   H2O + ATP + L-methionine zwitterion <-> diphosphate(3-) + S-adenosyl-L-methionine + phosphate  (intracellular)
   Genes: RD1_3916 or MetaCyc_GJIZ_3689_MONOMER

32. S-Adenosyl-L-methionine:DNA (cytosine-5-)-methyltransferase, EC 2.1.1.37
   H(+) + a DNA 5-methylcytosine + S-adenosyl-L-homocysteine <-> DNA-Cytosines + S-adenosyl-L-methionine  (intracellular)
   Genes: RD1_C0014 or MetaCyc_GJIZ_4183_MONOMER

33. Trimethylaminoacetate:L-homosysteine S-methyltransferase, EC 2.1.1.5
   homocysteine zwitterion + betaine <-> N,N-dimethylglycine zwitterion + L-methionine zwitterion  (intracellular)
   Genes: RD1_0018 or RD1_2258 or RD1_2260 or RD1_3057 or RD1_3659 or RD1_3660 or RD1_3753 or RD1_3941

34. L-methionine methanethiol-lyase (deaminating;2-oxobutanoate-forming), EC 4.4.1.11
   H2O + L-methionine zwitterion <-> NH4(+) + 2-oxobutanoate + methanethiol  (intracellular)
   Genes: RD1_2640 or MetaCyc_GJIZ_2488_MONOMER

35. L-Cystine L-Cysteine-lyase (deaminating), EC 4.4.1.1, 4.4.1.8
   H2O + L-cystine zwitterion <-> NH4(+) + pyruvate + 3-disulfanyl-L-alanine zwitterion  (intracellular)
   Genes: RD1_1336

36. L-Methionine:oxygen oxidoreductase (deaminating), EC 1.4.3.2
   H2O + dioxygen + L-methionine zwitterion <-> NH4(+) + hydrogen peroxide + 4-methylthio-2-oxobutanoate  (intracellular)
   Genes: RD1_0935

37. S-(5-deoxy-D-ribos-5-yl)-L-homocysteine homocysteine-lyase [(4S)-4,5-dihydroxypentan-2,3-dione-forming], EC 4.4.1.21
   homocysteine zwitterion + (S)-4,5-dihydroxypentane-2,3-dione <-> S-(5-deoxy-D-ribos-5-yl)-L-homocysteine zwitterion  (intracellular)

38. S-Adenosyl-L-homocysteine homocysteinylribohydrolase, EC 3.2.2.9
   adenine + S-(5-deoxy-D-ribos-5-yl)-L-homocysteine zwitterion <-> S-adenosyl-L-homocysteine + H2O  (intracellular)

39. O-Succinyl-L-homoserine succinate-lyase (adding cysteine), EC 2.5.1.48, 4.2.99.9
   H(+) + succinate(2-) + L-cystathionine dizwitterion <-> L-cysteine zwitterion + O-succinyl-L-homoserinate(1-)  (intracellular)
   Genes: MetaCyc_GJIZ_1830_MONOMER